Pathway: Metabolic pathways - Profundibacter amoris (part 1 of 8)
KEGG pathway pamo01100
Organism: Profundibacter amoris (Prokaryotes > Bacteria > Alphaproteobacteria > Profundibacter)
Derived from the reference map by orthology, which does not show that the pathway is active here.
Only part of this genome's gene assignments is listed here.
Class: Pathway map

Fatty acid biosynthesis, elongation (module M00083, complete in this genome):
Step 1: Acetyl-[acyl-carrier protein] + Malonyl-[acyl-carrier protein] <=> Acetoacetyl-[acp]. Acetyl-[acyl-carrier protein] + Malonyl-[acyl-carrier protein] <=> Acetoacetyl-[acp] + CO2 + Acyl-carrier protein (R04355, EC 2.3.1.179, 2.3.1.41). Catalysed by 3-oxoacyl-[acyl-carrier-protein] synthase I: BAR1_03285; 3-oxoacyl-[acyl-carrier-protein] synthase II: fabF (BAR1_06360).
Step 2: Acetoacetyl-[acp] <=> (3R)-3-Hydroxybutanoyl-[acyl-carrier protein]. (3R)-3-Hydroxybutanoyl-[acyl-carrier protein] + NADP+ <=> Acetoacetyl-[acp] + NADPH + H+ (R04533, EC 1.1.1.100). Catalysed by 3-oxoacyl-[acyl-carrier protein] reductase: fabG (BAR1_06335).
Step 3: (3R)-3-Hydroxybutanoyl-[acyl-carrier protein] <=> But-2-enoyl-[acyl-carrier protein]. (3R)-3-Hydroxybutanoyl-[acyl-carrier protein] <=> But-2-enoyl-[acyl-carrier protein] + H2O (R04428, EC 4.2.1.59). Catalysed by 3-hydroxyacyl-[acyl-carrier protein] dehydratase / trans-2-decenoyl-[acyl-carrier protein] isomerase: BAR1_03290; 3-hydroxyacyl-[acyl-carrier-protein] dehydratase: fabZ (BAR1_08795).
Step 4: But-2-enoyl-[acyl-carrier protein] <=> Butyryl-[acp]. Butyryl-[acp] + NAD+ <=> But-2-enoyl-[acyl-carrier protein] + NADH + H+ (R04429, EC 1.3.1.9). Catalysed by enoyl-[acyl-carrier protein] reductase I: BAR1_03280, fabI (BAR1_09835). Alternatively: Butyryl-[acp] + NADP+ <=> But-2-enoyl-[acyl-carrier protein] + NADPH + H+ (R04430, EC 1.3.1.10). Catalysed by enoyl-[acyl-carrier protein] reductase I: BAR1_03280, fabI.
Step 5: Butyryl-[acp] + Malonyl-[acyl-carrier protein] <=> 3-Oxohexanoyl-[acp]. Butyryl-[acp] + Malonyl-[acyl-carrier protein] <=> 3-Oxohexanoyl-[acp] + CO2 + Acyl-carrier protein (R04952, EC 2.3.1.179, 2.3.1.41). Catalysed by 3-oxoacyl-[acyl-carrier-protein] synthase I: BAR1_03285; 3-oxoacyl-[acyl-carrier-protein] synthase II: fabF.
Step 6: 3-Oxohexanoyl-[acp] <=> (3R)-3-Hydroxyhexanoyl-[acyl-carrier protein]. (3R)-3-Hydroxyhexanoyl-[acyl-carrier protein] + NADP+ <=> 3-Oxohexanoyl-[acp] + NADPH + H+ (R04953, EC 1.1.1.100). Catalysed by 3-oxoacyl-[acyl-carrier protein] reductase: fabG.
Step 7: (3R)-3-Hydroxyhexanoyl-[acyl-carrier protein] <=> trans-Hex-2-enoyl-[acp]. (3R)-3-Hydroxyhexanoyl-[acyl-carrier protein] <=> trans-Hex-2-enoyl-[acp] + H2O (R04954, EC 4.2.1.59). Catalysed by 3-hydroxyacyl-[acyl-carrier protein] dehydratase / trans-2-decenoyl-[acyl-carrier protein] isomerase: BAR1_03290; 3-hydroxyacyl-[acyl-carrier-protein] dehydratase: fabZ.
Step 8: trans-Hex-2-enoyl-[acp] <=> Hexanoyl-[acp]. Hexanoyl-[acp] + NAD+ <=> trans-Hex-2-enoyl-[acp] + NADH + H+ (R04955, EC 1.3.1.9). Catalysed by enoyl-[acyl-carrier protein] reductase I: BAR1_03280, fabI. Alternatively: Hexanoyl-[acp] + NADP+ <=> trans-Hex-2-enoyl-[acp] + NADPH + H+ (R04956, EC 1.3.1.10). Catalysed by enoyl-[acyl-carrier protein] reductase I: BAR1_03280, fabI.
Step 9: Hexanoyl-[acp] + Malonyl-[acyl-carrier protein] <=> 3-Oxooctanoyl-[acp]. Hexanoyl-[acp] + Malonyl-[acyl-carrier protein] <=> 3-Oxooctanoyl-[acp] + CO2 + Acyl-carrier protein (R04957, EC 2.3.1.179, 2.3.1.41). Catalysed by 3-oxoacyl-[acyl-carrier-protein] synthase I: BAR1_03285; 3-oxoacyl-[acyl-carrier-protein] synthase II: fabF.
Step 10: 3-Oxooctanoyl-[acp] <=> (3R)-3-Hydroxyoctanoyl-[acyl-carrier protein]. (3R)-3-Hydroxyoctanoyl-[acyl-carrier protein] + NADP+ <=> 3-Oxooctanoyl-[acp] + NADPH + H+ (R04536, EC 1.1.1.100). Catalysed by 3-oxoacyl-[acyl-carrier protein] reductase: fabG.
Step 11: (3R)-3-Hydroxyoctanoyl-[acyl-carrier protein] <=> trans-Oct-2-enoyl-[acp]. (3R)-3-Hydroxyoctanoyl-[acyl-carrier protein] <=> trans-Oct-2-enoyl-[acp] + H2O (R04537, EC 4.2.1.59). Catalysed by 3-hydroxyacyl-[acyl-carrier protein] dehydratase / trans-2-decenoyl-[acyl-carrier protein] isomerase: BAR1_03290; 3-hydroxyacyl-[acyl-carrier-protein] dehydratase: fabZ.
Step 12: trans-Oct-2-enoyl-[acp] <=> Octanoyl-[acp]. Octanoyl-[acp] + NAD+ <=> trans-Oct-2-enoyl-[acp] + NADH + H+ (R04958, EC 1.3.1.9). Catalysed by enoyl-[acyl-carrier protein] reductase I: BAR1_03280, fabI. Alternatively: Octanoyl-[acp] + NADP+ <=> trans-Oct-2-enoyl-[acp] + NADPH + H+ (R04959, EC 1.3.1.10). Catalysed by enoyl-[acyl-carrier protein] reductase I: BAR1_03280, fabI.
Step 13: Octanoyl-[acp] + Malonyl-[acyl-carrier protein] <=> 3-Oxodecanoyl-[acp]. Octanoyl-[acp] + Malonyl-[acyl-carrier protein] <=> 3-Oxodecanoyl-[acp] + CO2 + Acyl-carrier protein (R04960, EC 2.3.1.179, 2.3.1.41). Catalysed by 3-oxoacyl-[acyl-carrier-protein] synthase I: BAR1_03285; 3-oxoacyl-[acyl-carrier-protein] synthase II: fabF.
Step 14: 3-Oxodecanoyl-[acp] <=> (3R)-3-Hydroxydecanoyl-[acyl-carrier protein]. (3R)-3-Hydroxydecanoyl-[acyl-carrier protein] + NADP+ <=> 3-Oxodecanoyl-[acp] + NADPH (R04534, EC 1.1.1.100). Catalysed by 3-oxoacyl-[acyl-carrier protein] reductase: fabG.
Step 15: (3R)-3-Hydroxydecanoyl-[acyl-carrier protein] <=> trans-Dec-2-enoyl-[acp]. (3R)-3-Hydroxydecanoyl-[acyl-carrier protein] <=> trans-Dec-2-enoyl-[acp] + H2O (R04535, EC 4.2.1.59). Catalysed by 3-hydroxyacyl-[acyl-carrier protein] dehydratase / trans-2-decenoyl-[acyl-carrier protein] isomerase: BAR1_03290; 3-hydroxyacyl-[acyl-carrier-protein] dehydratase: fabZ.
Step 16: trans-Dec-2-enoyl-[acp] <=> Decanoyl-[acp]. Decanoyl-[acp] + NAD+ <=> trans-Dec-2-enoyl-[acp] + NADH + H+ (R04961, EC 1.3.1.9). Catalysed by enoyl-[acyl-carrier protein] reductase I: BAR1_03280, fabI. Alternatively: Decanoyl-[acp] + NADP+ <=> trans-Dec-2-enoyl-[acp] + NADPH + H+ (R04962, EC 1.3.1.10). Catalysed by enoyl-[acyl-carrier protein] reductase I: BAR1_03280, fabI.
Step 17: Decanoyl-[acp] + Malonyl-[acyl-carrier protein] <=> 3-Oxododecanoyl-[acp]. Decanoyl-[acp] + Malonyl-[acyl-carrier protein] <=> 3-Oxododecanoyl-[acp] + CO2 + Acyl-carrier protein (R04963, EC 2.3.1.179, 2.3.1.41). Catalysed by 3-oxoacyl-[acyl-carrier-protein] synthase I: BAR1_03285; 3-oxoacyl-[acyl-carrier-protein] synthase II: fabF.
Step 18: 3-Oxododecanoyl-[acp] <=> (3R)-3-Hydroxydodecanoyl-[acyl-carrier protein]. (3R)-3-Hydroxydodecanoyl-[acyl-carrier protein] + NADP+ <=> 3-Oxododecanoyl-[acp] + NADPH + H+ (R04964, EC 1.1.1.100). Catalysed by 3-oxoacyl-[acyl-carrier protein] reductase: fabG.
Step 19: (3R)-3-Hydroxydodecanoyl-[acyl-carrier protein] <=> trans-Dodec-2-enoyl-[acp]. (3R)-3-Hydroxydodecanoyl-[acyl-carrier protein] <=> trans-Dodec-2-enoyl-[acp] + H2O (R04965, EC 4.2.1.59). Catalysed by 3-hydroxyacyl-[acyl-carrier protein] dehydratase / trans-2-decenoyl-[acyl-carrier protein] isomerase: BAR1_03290; 3-hydroxyacyl-[acyl-carrier-protein] dehydratase: fabZ.
Step 20: trans-Dodec-2-enoyl-[acp] <=> Dodecanoyl-[acyl-carrier protein]. Dodecanoyl-[acyl-carrier protein] + NAD+ <=> trans-Dodec-2-enoyl-[acp] + NADH + H+ (R04724, EC 1.3.1.9). Catalysed by enoyl-[acyl-carrier protein] reductase I: BAR1_03280, fabI. Alternatively: Dodecanoyl-[acyl-carrier protein] + NADP+ <=> trans-Dodec-2-enoyl-[acp] + NADPH + H+ (R04725, EC 1.3.1.10). Catalysed by enoyl-[acyl-carrier protein] reductase I: BAR1_03280, fabI.
Step 21: Dodecanoyl-[acyl-carrier protein] + Malonyl-[acyl-carrier protein] <=> 3-Oxotetradecanoyl-[acp]. Dodecanoyl-[acyl-carrier protein] + Malonyl-[acyl-carrier protein] <=> 3-Oxotetradecanoyl-[acp] + CO2 + Acyl-carrier protein (R04726, EC 2.3.1.179, 2.3.1.41). Catalysed by 3-oxoacyl-[acyl-carrier-protein] synthase I: BAR1_03285; 3-oxoacyl-[acyl-carrier-protein] synthase II: fabF.
Step 22: 3-Oxotetradecanoyl-[acp] <=> (3R)-3-Hydroxytetradecanoyl-[acyl-carrier protein]. (3R)-3-Hydroxytetradecanoyl-[acyl-carrier protein] + NADP+ <=> 3-Oxotetradecanoyl-[acp] + NADPH + H+ (R04566, EC 1.1.1.100). Catalysed by 3-oxoacyl-[acyl-carrier protein] reductase: fabG.
Step 23: (3R)-3-Hydroxytetradecanoyl-[acyl-carrier protein] <=> trans-Tetradec-2-enoyl-[acp]. (3R)-3-Hydroxytetradecanoyl-[acyl-carrier protein] <=> trans-Tetradec-2-enoyl-[acp] + H2O (R04568, EC 4.2.1.59). Catalysed by 3-hydroxyacyl-[acyl-carrier protein] dehydratase / trans-2-decenoyl-[acyl-carrier protein] isomerase: BAR1_03290; 3-hydroxyacyl-[acyl-carrier-protein] dehydratase: fabZ.
Step 24: trans-Tetradec-2-enoyl-[acp] <=> Tetradecanoyl-[acp]. Tetradecanoyl-[acp] + NAD+ <=> trans-Tetradec-2-enoyl-[acp] + NADH + H+ (R04966, EC 1.3.1.9). Catalysed by enoyl-[acyl-carrier protein] reductase I: BAR1_03280, fabI. Alternatively: Tetradecanoyl-[acp] + NADP+ <=> trans-Tetradec-2-enoyl-[acp] + NADPH + H+ (R04967, EC 1.3.1.10). Catalysed by enoyl-[acyl-carrier protein] reductase I: BAR1_03280, fabI.
Step 25: Tetradecanoyl-[acp] + Malonyl-[acyl-carrier protein] <=> 3-Oxohexadecanoyl-[acp]. Tetradecanoyl-[acp] + Malonyl-[acyl-carrier protein] <=> 3-Oxohexadecanoyl-[acp] + CO2 + Acyl-carrier protein (R04968, EC 2.3.1.179, 2.3.1.41). Catalysed by 3-oxoacyl-[acyl-carrier-protein] synthase I: BAR1_03285; 3-oxoacyl-[acyl-carrier-protein] synthase II: fabF.
Step 26: 3-Oxohexadecanoyl-[acp] <=> (3R)-3-Hydroxypalmitoyl-[acyl-carrier protein]. (3R)-3-Hydroxypalmitoyl-[acyl-carrier protein] + NADP+ <=> 3-Oxohexadecanoyl-[acp] + NADPH + H+ (R04543, EC 1.1.1.100). Catalysed by 3-oxoacyl-[acyl-carrier protein] reductase: fabG.
Step 27: (3R)-3-Hydroxypalmitoyl-[acyl-carrier protein] <=> trans-Hexadec-2-enoyl-[acp]. (3R)-3-Hydroxypalmitoyl-[acyl-carrier protein] <=> trans-Hexadec-2-enoyl-[acp] + H2O (R04544, EC 4.2.1.59). Catalysed by 3-hydroxyacyl-[acyl-carrier protein] dehydratase / trans-2-decenoyl-[acyl-carrier protein] isomerase: BAR1_03290; 3-hydroxyacyl-[acyl-carrier-protein] dehydratase: fabZ.
Step 28: trans-Hexadec-2-enoyl-[acp] <=> Hexadecanoyl-[acp]. Hexadecanoyl-[acp] + NAD+ <=> trans-Hexadec-2-enoyl-[acp] + NADH + H+ (R04969, EC 1.3.1.9). Catalysed by enoyl-[acyl-carrier protein] reductase I: BAR1_03280, fabI. Alternatively: Hexadecanoyl-[acp] + NADP+ <=> trans-Hexadec-2-enoyl-[acp] + NADPH + H+ (R04970, EC 1.3.1.10). Catalysed by enoyl-[acyl-carrier protein] reductase I: BAR1_03280, fabI.

Ethylmalonyl pathway (module M00373, complete in this genome):
Step 1: Acetyl-CoA <=> Acetoacetyl-CoA. 2 Acetyl-CoA <=> CoA + Acetoacetyl-CoA (R00238, EC 2.3.1.9). Catalysed by acetyl-CoA C-acetyltransferase: BAR1_00105, BAR1_01995, BAR1_12720, BAR1_14690.
Step 2: Acetoacetyl-CoA <=> (R)-3-Hydroxybutanoyl-CoA. (R)-3-Hydroxybutanoyl-CoA + NADP+ <=> Acetoacetyl-CoA + NADPH + H+ (R01977, EC 1.1.1.36). Catalysed by acetoacetyl-CoA reductase: BAR1_01990.
Step 3: (R)-3-Hydroxybutanoyl-CoA <=> Crotonoyl-CoA. (R)-3-Hydroxybutanoyl-CoA <=> Crotonoyl-CoA + H2O (R03027, EC 4.2.1.55). Catalysed by 3-hydroxybutyryl-CoA dehydratase: BAR1_13215.
Step 4: Crotonoyl-CoA <=> (2S)-Ethylmalonyl-CoA. (2S)-Ethylmalonyl-CoA + NADP+ <=> Crotonoyl-CoA + CO2 + NADPH + H+ (R09291, EC 1.3.1.85). Catalysed by crotonyl-CoA carboxylase/reductase: ccrA (BAR1_15085).
Step 5: (2S)-Ethylmalonyl-CoA <=> (2R)-Ethylmalonyl-CoA (R09979, EC 5.1.99.1). Catalysed by methylmalonyl-CoA/ethylmalonyl-CoA epimerase: mce (BAR1_02795).
Step 6: (2R)-Ethylmalonyl-CoA <=> (2S)-Methylsuccinyl-CoA (R09292, EC 5.4.99.63). Catalysed by ethylmalonyl-CoA mutase: BAR1_15105.
Step 7: (2S)-Methylsuccinyl-CoA <=> 2-Methylfumaryl-CoA. (2S)-Methylsuccinyl-CoA + Electron-transferring flavoprotein <=> 2-Methylfumaryl-CoA + Reduced electron-transferring flavoprotein (R09293, EC 1.3.8.12). Catalysed by (2S)-methylsuccinyl-CoA dehydrogenase: BAR1_16245.
Step 8: 2-Methylfumaryl-CoA <=> L-erythro-3-Methylmalyl-CoA. L-erythro-3-Methylmalyl-CoA <=> 2-Methylfumaryl-CoA + H2O (R05076, EC 4.2.1.148). Catalysed by 2-methylfumaryl-CoA hydratase: BAR1_14380.
Step 9: L-erythro-3-Methylmalyl-CoA <=> Propanoyl-CoA + Glyoxylate. Propanoyl-CoA + Glyoxylate <=> L-erythro-3-Methylmalyl-CoA (R00934, EC 4.1.3.24). Catalysed by malyl-CoA/(S)-citramalyl-CoA lyase: BAR1_02110.
Step 10: Glyoxylate <=> L-Malyl-CoA. L-Malyl-CoA <=> Acetyl-CoA + Glyoxylate (R00473, EC 4.1.3.24). Catalysed by malyl-CoA/(S)-citramalyl-CoA lyase: BAR1_02110.
Step 11: L-Malyl-CoA <=> (S)-Malate. L-Malyl-CoA + H2O <=> (S)-Malate + CoA (R10612, EC 3.1.2.30). Catalysed by (3S)-malyl-CoA thioesterase: BAR1_14395.
Step 12: From the product of step 9: Propanoyl-CoA <=> (S)-Methylmalonyl-CoA. ATP + Propanoyl-CoA + HCO3- <=> ADP + Orthophosphate + (S)-Methylmalonyl-CoA (R01859, EC 6.4.1.3). Catalysed by propionyl-CoA carboxylase alpha subunit: BAR1_11085; propionyl-CoA carboxylase beta subunit: BAR1_11115.
Step 13: (S)-Methylmalonyl-CoA <=> (R)-Methylmalonyl-CoA. (R)-Methylmalonyl-CoA <=> (S)-Methylmalonyl-CoA (R02765, EC 5.1.99.1). Catalysed by methylmalonyl-CoA/ethylmalonyl-CoA epimerase: mce.
Step 14: (R)-Methylmalonyl-CoA <=> Succinyl-CoA (R00833, EC 5.4.99.2). Catalysed by methylmalonyl-CoA mutase: BAR1_11065.

Citrate cycle (TCA cycle, Krebs cycle) (module M00009, complete in this genome):
Step 1: Acetyl-CoA + Oxaloacetate <=> Citrate. Citrate + CoA <=> Acetyl-CoA + H2O + Oxaloacetate (R00351, EC 2.3.3.1, 2.3.3.5). Catalysed by citrate synthase: gltA (BAR1_09945); 2-methylcitrate synthase: BAR1_03750.
Step 2: Citrate <=> Isocitrate. Citrate <=> cis-Aconitate + H2O (R01325, EC 4.2.1.3). Catalysed by aconitate hydratase A / 2-methylisocitrate dehydratase: acnA (BAR1_06140). Then: Isocitrate <=> cis-Aconitate + H2O (R01900, EC 4.2.1.3). Catalysed by aconitate hydratase A / 2-methylisocitrate dehydratase: acnA. Alternatively: Citrate <=> Isocitrate (R01324, EC 4.2.1.3). Catalysed by aconitate hydratase A / 2-methylisocitrate dehydratase: acnA.
Step 3: Isocitrate <=> 2-Oxoglutarate. Isocitrate + NADP+ <=> Oxalosuccinate + NADPH + H+ (R01899, EC 1.1.1.42). Catalysed by isocitrate dehydrogenase: BAR1_09290. Then: Oxalosuccinate <=> 2-Oxoglutarate + CO2 (R00268, EC 1.1.1.42). Catalysed by isocitrate dehydrogenase: BAR1_09290. Alternatively: Isocitrate + NADP+ <=> 2-Oxoglutarate + CO2 + NADPH + H+ (R00267, EC 1.1.1.42). Catalysed by isocitrate dehydrogenase: BAR1_09290.
Step 4: 2-Oxoglutarate + Enzyme N6-(lipoyl)lysine => [Dihydrolipoyllysine-residue succinyltransferase] S-succinyldihydrolipoyllysine. 2-Oxoglutarate + Thiamin diphosphate <=> 3-Carboxy-1-hydroxypropyl-ThPP + CO2 (R00621, EC 1.2.4.2). Catalysed by 2-oxoglutarate dehydrogenase E1 component: BAR1_14440. Then: 3-Carboxy-1-hydroxypropyl-ThPP + Enzyme N6-(lipoyl)lysine <=> [Dihydrolipoyllysine-residue succinyltransferase] S-succinyldihydrolipoyllysine + Thiamin diphosphate (R03316, EC 1.2.4.2). Catalysed by 2-oxoglutarate dehydrogenase E1 component: BAR1_14440. Alternatively: 2-Oxoglutarate + Enzyme N6-(lipoyl)lysine <=> [Dihydrolipoyllysine-residue succinyltransferase] S-succinyldihydrolipoyllysine + CO2 (R01700, EC 1.2.4.2). Catalysed by 2-oxoglutarate dehydrogenase E1 component: BAR1_14440.
Step 5: [Dihydrolipoyllysine-residue succinyltransferase] S-succinyldihydrolipoyllysine => Succinyl-CoA + Enzyme N6-(dihydrolipoyl)lysine. Succinyl-CoA + Enzyme N6-(dihydrolipoyl)lysine <=> CoA + [Dihydrolipoyllysine-residue succinyltransferase] S-succinyldihydrolipoyllysine (R02570, EC 2.3.1.61). Catalysed by 2-oxoglutarate dehydrogenase E2 component (dihydrolipoamide succinyltransferase): BAR1_14445.
Step 6: Enzyme N6-(dihydrolipoyl)lysine <=> Enzyme N6-(lipoyl)lysine. Enzyme N6-(dihydrolipoyl)lysine + NAD+ <=> Enzyme N6-(lipoyl)lysine + NADH + H+ (R07618, EC 1.8.1.4). Catalysed by dihydrolipoyl dehydrogenase: lpdA (BAR1_10145), lpdA (BAR1_14460).
Step 7: Succinyl-CoA <=> Succinate. ATP + Succinate + CoA <=> ADP + Orthophosphate + Succinyl-CoA (R00405, EC 6.2.1.5). Catalysed by succinyl-CoA synthetase alpha subunit: BAR1_14430; succinyl-CoA synthetase beta subunit: BAR1_14415.
Step 8: Succinate <=> Fumarate. Quinone + Succinate <=> Hydroquinone + Fumarate (R02164, EC 1.3.5.1). Catalysed by succinate dehydrogenase flavoprotein subunit: BAR1_14360; succinate dehydrogenase iron-sulfur subunit: BAR1_14345; succinate dehydrogenase cytochrome b subunit: sdhC (BAR1_14370); succinate dehydrogenase membrane anchor subunit: sdhD (BAR1_14365).
Step 9: Fumarate <=> (S)-Malate. (S)-Malate <=> Fumarate + H2O (R01082, EC 4.2.1.2). Catalysed by fumarate hydratase, class II: fumC (BAR1_06755).
Step 10: (S)-Malate <=> Oxaloacetate. (S)-Malate + NAD+ <=> Oxaloacetate + NADH + H+ (R00342, EC 1.1.1.37). Catalysed by malate dehydrogenase: mdh (BAR1_14405).

Valine/isoleucine biosynthesis, pyruvate => valine / 2-oxobutanoate => isoleucine (module M00019, complete in this genome):
Step 1: Pyruvate <=> (S)-2-Acetolactate. (S)-2-Acetolactate + CO2 <=> 2 Pyruvate (R00226, EC 2.2.1.6). Catalysed by acetolactate synthase I/III small subunit: BAR1_09780.
Step 2: (S)-2-Acetolactate <=> 3-Hydroxy-3-methyl-2-oxobutanoic acid (R05071, EC 1.1.1.86). Catalysed by ketol-acid reductoisomerase: BAR1_13565.
Step 3: 3-Hydroxy-3-methyl-2-oxobutanoic acid => (R)-2,3-Dihydroxy-3-methylbutanoate. (R)-2,3-Dihydroxy-3-methylbutanoate + NADP+ <=> 3-Hydroxy-3-methyl-2-oxobutanoic acid + NADPH + H+ (R04440, EC 1.1.1.86). Catalysed by ketol-acid reductoisomerase: BAR1_13565.
- Alternative to steps 2-3: (S)-2-Acetolactate => (R)-2,3-Dihydroxy-3-methylbutanoate. (R)-2,3-Dihydroxy-3-methylbutanoate + NADP+ <=> (S)-2-Acetolactate + NADPH + H+ (R04439, EC 1.1.1.86). Catalysed by ketol-acid reductoisomerase: BAR1_13565.
Step 4: (R)-2,3-Dihydroxy-3-methylbutanoate <=> 3-Methyl-2-oxobutanoic acid. (R)-2,3-Dihydroxy-3-methylbutanoate <=> 3-Methyl-2-oxobutanoic acid + H2O (R04441, EC 4.2.1.9). Catalysed by dihydroxy-acid dehydratase: ilvD (BAR1_16670).
Step 5: 3-Methyl-2-oxobutanoic acid <=> L-Valine. L-Valine + 2-Oxoglutarate <=> 3-Methyl-2-oxobutanoic acid + L-Glutamate (R01214, EC 2.6.1.42). Catalysed by branched-chain amino acid aminotransferase: BAR1_00460, BAR1_02915, BAR1_17295.
Step 6: New starting compound: 2-Oxobutanoate <=> (S)-2-Aceto-2-hydroxybutanoate. Pyruvate + 2-Oxobutanoate <=> (S)-2-Aceto-2-hydroxybutanoate + CO2 (R08648, EC 2.2.1.6). Catalysed by acetolactate synthase I/III small subunit: BAR1_09780.
Step 7: (S)-2-Aceto-2-hydroxybutanoate <=> (R)-3-Hydroxy-3-methyl-2-oxopentanoate (R05069, EC 1.1.1.86). Catalysed by ketol-acid reductoisomerase: BAR1_13565.
Step 8: (R)-3-Hydroxy-3-methyl-2-oxopentanoate => (R)-2,3-Dihydroxy-3-methylpentanoate. (R)-2,3-Dihydroxy-3-methylpentanoate + NADP+ <=> (R)-3-Hydroxy-3-methyl-2-oxopentanoate + NADPH + H+ (R05068, EC 1.1.1.86). Catalysed by ketol-acid reductoisomerase: BAR1_13565.
Step 9: (R)-2,3-Dihydroxy-3-methylpentanoate <=> (S)-3-Methyl-2-oxopentanoic acid. (R)-2,3-Dihydroxy-3-methylpentanoate <=> (S)-3-Methyl-2-oxopentanoic acid + H2O (R05070, EC 4.2.1.9). Catalysed by dihydroxy-acid dehydratase: ilvD.
Step 10: (S)-3-Methyl-2-oxopentanoic acid <=> L-Isoleucine. L-Isoleucine + 2-Oxoglutarate <=> (S)-3-Methyl-2-oxopentanoic acid + L-Glutamate (R02199, EC 2.6.1.42). Catalysed by branched-chain amino acid aminotransferase: BAR1_00460, BAR1_02915, BAR1_17295.

De novo purine biosynthesis, PRPP + glutamine => IMP (module M00048, complete in this genome):
Step 1: 5-Phospho-alpha-D-ribose 1-diphosphate + L-Glutamine <=> 5-Phosphoribosylamine. 5-Phosphoribosylamine + Diphosphate + L-Glutamate <=> L-Glutamine + 5-Phospho-alpha-D-ribose 1-diphosphate + H2O (R01072, EC 2.4.2.14). Catalysed by amidophosphoribosyltransferase: BAR1_05845.
Step 2: 5-Phosphoribosylamine <=> 5'-Phosphoribosylglycinamide. ATP + 5-Phosphoribosylamine + Glycine <=> ADP + Orthophosphate + 5'-Phosphoribosylglycinamide (R04144, EC 6.3.4.13). Catalysed by phosphoribosylamine---glycine ligase: BAR1_13715.
Step 3: 5'-Phosphoribosylglycinamide <=> 5'-Phosphoribosyl-N-formylglycinamide. 10-Formyltetrahydrofolate + 5'-Phosphoribosylglycinamide <=> Tetrahydrofolate + 5'-Phosphoribosyl-N-formylglycinamide (R04325, EC 2.1.2.2). Catalysed by phosphoribosylglycinamide formyltransferase 1: BAR1_06645.
Step 4: 5'-Phosphoribosyl-N-formylglycinamide <=> 2-(Formamido)-N1-(5'-phosphoribosyl)acetamidine. ATP + 5'-Phosphoribosyl-N-formylglycinamide + L-Glutamine + H2O <=> ADP + Orthophosphate + 2-(Formamido)-N1-(5'-phosphoribosyl)acetamidine + L-Glutamate (R04463, EC 6.3.5.3). Catalysed by phosphoribosylformylglycinamidine synthase subunit PurS: purS (BAR1_06695); phosphoribosylformylglycinamidine synthase subunit PurQ / glutaminase: purQ (BAR1_06700); phosphoribosylformylglycinamidine synthase subunit PurL: purL (BAR1_10025).
Step 5: 2-(Formamido)-N1-(5'-phosphoribosyl)acetamidine <=> Aminoimidazole ribotide. ATP + 2-(Formamido)-N1-(5'-phosphoribosyl)acetamidine <=> ADP + Orthophosphate + Aminoimidazole ribotide (R04208, EC 6.3.3.1). Catalysed by phosphoribosylformylglycinamidine cyclo-ligase: BAR1_06640.
Step 6: Aminoimidazole ribotide <=> 5-Carboxyamino-1-(5-phospho-D-ribosyl)imidazole. ATP + Aminoimidazole ribotide + HCO3- <=> ADP + Orthophosphate + 5-Carboxyamino-1-(5-phospho-D-ribosyl)imidazole (R07404, EC 6.3.4.18). Catalysed by 5-(carboxyamino)imidazole ribonucleotide synthase: BAR1_13165.
Step 7: 5-Carboxyamino-1-(5-phospho-D-ribosyl)imidazole <=> 1-(5-Phospho-D-ribosyl)-5-amino-4-imidazolecarboxylate (R07405, EC 5.4.99.18). Catalysed by 5-(carboxyamino)imidazole ribonucleotide mutase: purE (BAR1_13160).
Step 8: 1-(5-Phospho-D-ribosyl)-5-amino-4-imidazolecarboxylate <=> 1-(5'-Phosphoribosyl)-5-amino-4-(N-succinocarboxamide)-imidazole. ATP + 1-(5-Phospho-D-ribosyl)-5-amino-4-imidazolecarboxylate + L-Aspartate <=> ADP + Orthophosphate + 1-(5'-Phosphoribosyl)-5-amino-4-(N-succinocarboxamide)-imidazole (R04591, EC 6.3.2.6). Catalysed by phosphoribosylaminoimidazole-succinocarboxamide synthase: BAR1_06690.
Step 9: 1-(5'-Phosphoribosyl)-5-amino-4-(N-succinocarboxamide)-imidazole <=> 1-(5'-Phosphoribosyl)-5-amino-4-imidazolecarboxamide. 1-(5'-Phosphoribosyl)-5-amino-4-(N-succinocarboxamide)-imidazole <=> Fumarate + 1-(5'-Phosphoribosyl)-5-amino-4-imidazolecarboxamide (R04559, EC 4.3.2.2). Catalysed by adenylosuccinate lyase: BAR1_06190.
Step 10: 1-(5'-Phosphoribosyl)-5-amino-4-imidazolecarboxamide <=> 1-(5'-Phosphoribosyl)-5-formamido-4-imidazolecarboxamide. 10-Formyltetrahydrofolate + 1-(5'-Phosphoribosyl)-5-amino-4-imidazolecarboxamide <=> Tetrahydrofolate + 1-(5'-Phosphoribosyl)-5-formamido-4-imidazolecarboxamide (R04560, EC 2.1.2.3). Catalysed by phosphoribosylaminoimidazolecarboxamide formyltransferase / IMP cyclohydrolase: purH (BAR1_02275).
Step 11: 1-(5'-Phosphoribosyl)-5-formamido-4-imidazolecarboxamide <=> IMP. IMP + H2O <=> 1-(5'-Phosphoribosyl)-5-formamido-4-imidazolecarboxamide (R01127, EC 3.5.4.10). Catalysed by phosphoribosylaminoimidazolecarboxamide formyltransferase / IMP cyclohydrolase: purH.

Lysine biosynthesis, succinyl-DAP pathway, aspartate => lysine (module M00016, complete in this genome):
Step 1: L-Aspartate <=> 4-Phospho-L-aspartate. ATP + L-Aspartate <=> ADP + 4-Phospho-L-aspartate (R00480, EC 2.7.2.4). Catalysed by aspartate kinase: BAR1_13900.
Step 2: 4-Phospho-L-aspartate <=> L-Aspartate 4-semialdehyde. L-Aspartate 4-semialdehyde + Orthophosphate + NADP+ <=> 4-Phospho-L-aspartate + NADPH + H+ (R02291, EC 1.2.1.11). Catalysed by aspartate-semialdehyde dehydrogenase: BAR1_16830.
Step 3: L-Aspartate 4-semialdehyde <=> (2S,4S)-4-Hydroxy-2,3,4,5-tetrahydrodipicolinate. L-Aspartate 4-semialdehyde + Pyruvate <=> (2S,4S)-4-Hydroxy-2,3,4,5-tetrahydrodipicolinate + H2O (R10147, EC 4.3.3.7). Catalysed by 4-hydroxy-tetrahydrodipicolinate synthase: BAR1_01460.
Step 4: (2S,4S)-4-Hydroxy-2,3,4,5-tetrahydrodipicolinate <=> 2,3,4,5-Tetrahydrodipicolinate. 2,3,4,5-Tetrahydrodipicolinate + NAD+ + H2O <=> (2S,4S)-4-Hydroxy-2,3,4,5-tetrahydrodipicolinate + NADH + H+ (R04198, EC 1.17.1.8). Catalysed by 4-hydroxy-tetrahydrodipicolinate reductase: BAR1_15135. Alternatively: 2,3,4,5-Tetrahydrodipicolinate + NADP+ + H2O <=> (2S,4S)-4-Hydroxy-2,3,4,5-tetrahydrodipicolinate + NADPH + H+ (R04199, EC 1.17.1.8). Catalysed by 4-hydroxy-tetrahydrodipicolinate reductase: BAR1_15135.
Step 5: 2,3,4,5-Tetrahydrodipicolinate <=> N-Succinyl-2-L-amino-6-oxoheptanedioate. Succinyl-CoA + 2,3,4,5-Tetrahydrodipicolinate + H2O <=> CoA + N-Succinyl-2-L-amino-6-oxoheptanedioate (R04365, EC 2.3.1.117). Catalysed by 2,3,4,5-tetrahydropyridine-2,6-dicarboxylate N-succinyltransferase: dapD (BAR1_00205).
Step 6: N-Succinyl-2-L-amino-6-oxoheptanedioate <=> N-Succinyl-LL-2,6-diaminoheptanedioate. N-Succinyl-LL-2,6-diaminoheptanedioate + 2-Oxoglutarate <=> N-Succinyl-2-L-amino-6-oxoheptanedioate + L-Glutamate (R04475, EC 2.6.1.17). Catalysed by acetylornithine/N-succinyldiaminopimelate aminotransferase: BAR1_03010.
Step 7: N-Succinyl-LL-2,6-diaminoheptanedioate <=> LL-2,6-Diaminoheptanedioate. N-Succinyl-LL-2,6-diaminoheptanedioate + H2O <=> Succinate + LL-2,6-Diaminoheptanedioate (R02734, EC 3.5.1.18). Catalysed by succinyl-diaminopimelate desuccinylase: BAR1_00225.
Step 8: LL-2,6-Diaminoheptanedioate <=> meso-2,6-Diaminoheptanedioate (R02735, EC 5.1.1.7). Catalysed by diaminopimelate epimerase: BAR1_01095.
Step 9: meso-2,6-Diaminoheptanedioate <=> L-Lysine. meso-2,6-Diaminoheptanedioate <=> L-Lysine + CO2 (R00451, EC 4.1.1.20). Catalysed by diaminopimelate decarboxylase: lysA (BAR1_02040), lysA (BAR1_06915).

Gluconeogenesis, oxaloacetate => fructose-6P (module M00003, complete in this genome):
Step 1: Oxaloacetate <=> Phosphoenolpyruvate. ATP + Oxaloacetate <=> ADP + Phosphoenolpyruvate + CO2 (R00341, EC 4.1.1.49). Catalysed by phosphoenolpyruvate carboxykinase (ATP): BAR1_16235.
Step 2: Phosphoenolpyruvate <=> 2-Phospho-D-glycerate. 2-Phospho-D-glycerate <=> Phosphoenolpyruvate + H2O (R00658, EC 4.2.1.11). Catalysed by enolase 1/2/3: BAR1_06480.
Step 3: 2-Phospho-D-glycerate <=> 3-Phospho-D-glycerate (R01518, EC 5.4.2.12). Catalysed by 2,3-bisphosphoglycerate-independent phosphoglycerate mutase: BAR1_00285.
Step 4: 3-Phospho-D-glycerate <=> 3-Phospho-D-glyceroyl phosphate. ATP + 3-Phospho-D-glycerate <=> ADP + 3-Phospho-D-glyceroyl phosphate (R01512, EC 2.7.2.3). Catalysed by phosphoglycerate kinase: BAR1_04145, BAR1_06430.
Step 5: 3-Phospho-D-glyceroyl phosphate <=> D-Glyceraldehyde 3-phosphate. D-Glyceraldehyde 3-phosphate + Orthophosphate + NAD+ <=> 3-Phospho-D-glyceroyl phosphate + NADH + H+ (R01061, EC 1.2.1.12). Catalysed by glyceraldehyde 3-phosphate dehydrogenase (phosphorylating): gap (BAR1_04150), gap (BAR1_10065), gap (BAR1_10070).
Step 6: D-Glyceraldehyde 3-phosphate <=> Glycerone phosphate (R01015, EC 5.3.1.1). Catalysed by triosephosphate isomerase (TIM): BAR1_05390.
Step 7: Glycerone phosphate + D-Glyceraldehyde 3-phosphate <=> D-Fructose 1,6-bisphosphate. D-Fructose 1,6-bisphosphate <=> Glycerone phosphate + D-Glyceraldehyde 3-phosphate (R01068, EC 4.1.2.13). Catalysed by fructose-bisphosphate aldolase, class II: BAR1_04140; fructose-bisphosphate aldolase, class I: BAR1_06425.
Step 8: D-Fructose 1,6-bisphosphate <=> D-Fructose 6-phosphate. D-Fructose 1,6-bisphosphate + H2O <=> D-Fructose 6-phosphate + Orthophosphate (R00762, EC 3.1.3.11). Catalysed by fructose-1,6-bisphosphatase I: BAR1_04165; fructose-1,6-bisphosphatase II / sedoheptulose-1,7-bisphosphatase: glpX (BAR1_10675).

Shikimate pathway, phosphoenolpyruvate + erythrose-4P => chorismate (module M00022, complete in this genome):
Step 1: Phosphoenolpyruvate + D-Erythrose 4-phosphate <=> 2-Dehydro-3-deoxy-D-arabino-heptonate 7-phosphate. Phosphoenolpyruvate + D-Erythrose 4-phosphate + H2O <=> 2-Dehydro-3-deoxy-D-arabino-heptonate 7-phosphate + Orthophosphate (R01826, EC 2.5.1.54). Catalysed by 3-deoxy-7-phosphoheptulonate synthase: BAR1_07850.
Step 2: 2-Dehydro-3-deoxy-D-arabino-heptonate 7-phosphate <=> 3-Dehydroquinate. 2-Dehydro-3-deoxy-D-arabino-heptonate 7-phosphate <=> 3-Dehydroquinate + Orthophosphate (R03083, EC 4.2.3.4). Catalysed by 3-dehydroquinate synthase: BAR1_08870.
Step 3: 3-Dehydroquinate <=> 3-Dehydroshikimate. 3-Dehydroquinate <=> 3-Dehydroshikimate + H2O (R03084, EC 4.2.1.10). Catalysed by 3-dehydroquinate dehydratase II: aroQ (BAR1_08000).
Step 4: 3-Dehydroshikimate <=> Shikimate. Shikimate + NADP+ <=> 3-Dehydroshikimate + NADPH + H+ (R02413, EC 1.1.1.25). Catalysed by shikimate dehydrogenase: BAR1_17390.
Step 5: Shikimate <=> Shikimate 3-phosphate. ATP + Shikimate <=> ADP + Shikimate 3-phosphate (R02412, EC 2.7.1.71). Catalysed by shikimate kinase: BAR1_08875.
Step 6: Shikimate 3-phosphate <=> 5-O-(1-Carboxyvinyl)-3-phosphoshikimate. Phosphoenolpyruvate + Shikimate 3-phosphate <=> Orthophosphate + 5-O-(1-Carboxyvinyl)-3-phosphoshikimate (R03460, EC 2.5.1.19). Catalysed by 3-phosphoshikimate 1-carboxyvinyltransferase: aroA (BAR1_03350).
Step 7: 5-O-(1-Carboxyvinyl)-3-phosphoshikimate <=> Chorismate. 5-O-(1-Carboxyvinyl)-3-phosphoshikimate <=> Chorismate + Orthophosphate (R01714, EC 4.2.3.5). Catalysed by chorismate synthase: BAR1_01025.

Heme biosynthesis, animals and fungi, glycine => heme (module M00868, complete in this genome):
Step 1: Glycine <=> 5-Aminolevulinate. Succinyl-CoA + Glycine <=> 5-Aminolevulinate + CoA + CO2 (R00830, EC 2.3.1.37). Catalysed by 5-aminolevulinate synthase: hemA (BAR1_10235).
